One subsystem of KBase model GCF_000277125.1, a genome-scale metabolic model of Mycobacterium intracellulare ATCC 13950: 6 reactions and 4 genes.
The model file names no subsystems; reactions are grouped by the subsystem or pathway that their identifiers have in BiGG, VMH, KEGG or MetaCyc, so a group may be only a fragment of its pathway.

1. 5,10-methylenetetrahydrofolate:NADP+ oxidoreductase, EC 1.5.1.5
   NADP + 5-10-Methylenetetrahydrofolate ⇌ NADPH + 5-10-Methenyltetrahydrofolate  (cytosol)
   Genes: OCU_RS45290

2. 5,10-Methenyltetrahydrofolate 5-hydrolase(decyclizing), EC 3.5.4.9
   H2O + 5-10-Methenyltetrahydrofolate ⇌ H+ + 10-Formyltetrahydrofolate  (cytosol)
   Genes: OCU_RS45290

3. 5-Formyltetrahydrofolate cyclo-ligase (ADP-forming), EC 6.3.3.2
   ATP + 5-Formyltetrahydrofolate → ADP + Phosphate + 5-10-Methenyltetrahydrofolate  (cytosol)
   Genes: OCU_RS29795

4. 5,6,7,8-Tetrahydrofolate:NADP+ oxidoreductase, EC 1.5.1.3
   NADP + Tetrahydrofolate ⇌ NADPH + H+ + Dihydrofolate  (cytosol)
   Genes: OCU_RS26125 and OCU_RS41875

5. Dihydrofolate:NADP+ oxidoreductase, EC 1.5.1.3
   NADP + Dihydrofolate ⇌ NADPH + H+ + Folate  (cytosol)
   Genes: OCU_RS26125 and OCU_RS41875

6. 5-methyltetrahydrofolate:NADP+ oxidoreductase, EC 1.5.1.20
   NADPH + H+ + 5-10-Methylenetetrahydrofolate → NADP + 5-Methyltetrahydrofolate  (cytosol)

Genes: OCU_RS45290, OCU_RS29795, OCU_RS26125, OCU_RS41875

Subsystem: One carbon pool by folate